AGORA2 Escherichia coli KTE170: O-glycan degradation
Organism: Escherichia coli KTE170
5 reactions and 2 genes.

- CMP-N-acetyl-beta-neuraminate(2-) + ganglioside GM1 ⇌ CMP + GD1b + H+ in the cytosol. GD1b synthase, encoded by A31O_RS19785.
- N-Acetyl-D-galactosaminyl-1,4-beta-N-acetylneuraminyl-2,3-alpha-D- galactosyl-1,4-beta-D-glucosylceramide + CMP-N-acetyl-beta-neuraminate(2-) ⇌ CMP + GD2 + H+ in the cytosol. GD2 synthase, encoded by A31O_RS19785.
- CMP-N-acetyl-beta-neuraminate(2-) + GT1a ⇌ CMP + GQ1 + H+ in the cytosol. GQ1 synthase, encoded by A31O_RS19785.
- CMP-N-acetyl-beta-neuraminate(2-) + N-acetylneuraminosyl-D-galactosyl-N-acetyl-D-galactosaminyl-(N-acetylneuraminosyl)-D-galactosyl-D-glucosylceramide dianion ⇌ CMP + GT1b + H+ in the cytosol. GT1b synthase, encoded by A31O_RS19785.
- GT1b + H2O → N-acetylneuraminate + GD1b in the cytosol. Sialidase, Cytosol (Neu2), encoded by WP_000871518.1.

Genes: A31O_RS19785, WP_000871518.1